One subsystem of Lactobacillus paraplantarum L-ZS9 (Tjmoutinho/Lactobacillus), a genome-scale metabolic model of Lactiplantibacillus paraplantarum: 3 reactions and 7 genes.
The model file names no subsystems; reactions are grouped by the subsystem or pathway that their identifiers have in BiGG, VMH, KEGG or MetaCyc, so a group may be only a fragment of its pathway.

- ATP + Glycerol <=> ADP + H+ + Glycerol-3-phosphate in the cytosol. ATP:glycerol 3-phosphotransferase (EC 2.7.1.30), encoded by 60520_._3_._peg_._1551 or 60520_._3_._peg_._1823.
- NAD + Glycerol <=> NADH + H+ + D-Glyceraldehyde in the cytosol. Glycerol:NAD+ oxidoreductase (EC 1.1.1.-, 1.1.1.1, 1.1.1.21), encoded by 60520_._3_._peg_._146 or 60520_._3_._peg_._2161 or 60520_._3_._peg_._2437 or 60520_._3_._peg_._871.
- NAD + 1,3-Propanediol <=> NADH + H+ + 3-Hydroxypropanal in the cytosol. propane-1,3-diol:NAD+ 1-oxidoreductase (EC 1.1.1.202), encoded by 60520_._3_._peg_._872 or 60520_._3_._peg_._872.

Genes: 60520_._3_._peg_._1551, 60520_._3_._peg_._1823, 60520_._3_._peg_._146, 60520_._3_._peg_._2161, 60520_._3_._peg_._2437, 60520_._3_._peg_._871, 60520_._3_._peg_._872

Subsystem: Glycerolipid metabolism